KBase model GCF_001941825.1: genome-scale metabolic model of Massilia putida

The model has 1368 reactions, 1226 metabolites and 1228 genes. Metabolites by compartment: cytosol 1103, extracellular space 123.
The model file names no subsystems; reactions are grouped by the subsystem or pathway that their identifiers have in BiGG, VMH, KEGG or MetaCyc, so a group may be only a fragment of its pathway.

Subsystems (reactions, genes):
- Reactions with no subsystem: 213, 285
- Exchange and demand reactions: 125, 0
- Glycerophospholipid metabolism: 98, 16
- Transport: 73, 96
- Purine metabolism: 62, 60
- Pyrimidine metabolism: 62, 50
- Transport, Inner Membrane: 47, 64
- Porphyrin and chlorophyll metabolism: 36, 27
- Arginine and proline metabolism: 29, 37
- Glycine, serine and threonine metabolism: 26, 43
- Valine, leucine and isoleucine degradation: 22, 54
- Phenylalanine, tyrosine and tryptophan biosynthesis: 20, 23
- Fatty acid biosynthesis: 20, 48
- Glycolysis / Gluconeogenesis: 19, 43
- Fatty acid elongation: 18, 39
- Lipopolysaccharide biosynthesis: 18, 14
- Cysteine and methionine metabolism: 17, 18
- Histidine metabolism: 16, 29
- Alanine, aspartate and glutamate metabolism: 16, 26
- Glyoxylate and dicarboxylate metabolism: 16, 40
- Folate biosynthesis: 15, 13
- Ubiquinone and other terpenoid-quinone biosynthesis: 15, 25
- Pentose phosphate pathway: 15, 22
- Nicotinate and nicotinamide metabolism: 14, 19
- Terpenoid backbone biosynthesis: 13, 10
- Amino sugar and nucleotide sugar metabolism: 13, 18
- Inorganic Ion Transport and Metabolism: 12, 28
- Galactose metabolism: 12, 16
- Citrate cycle (TCA cycle): 11, 12
- Pantothenate and CoA biosynthesis: 11, 10
- Oxidative Phosphorylation: 10, 29
- Lysine biosynthesis: 10, 8
- Lipopolysaccharide Biosynthesis / Recycling: 10, 0
- Fructose and mannose metabolism: 9, 11
- Riboflavin metabolism: 9, 7
- Propanoate metabolism: 9, 14
- Pyruvate metabolism: 9, 19
- Starch and sucrose metabolism: 8, 26
- Vitamin B6 metabolism: 8, 7
- Valine, leucine and isoleucine biosynthesis: 8, 7
- Peptidoglycan biosynthesis: 7, 4
- Benzoate degradation: 7, 19
- One carbon pool by folate: 7, 6
- Nitrogen metabolism: 7, 9
- Fatty Acid Degradation: 7, 42
- Phenylalanine metabolism: 7, 21
- Pentose and glucuronate interconversions: 7, 9
- Streptomycin biosynthesis: 6, 17
- Ascorbate and aldarate metabolism: 6, 7
- Glutathione metabolism: 5, 15
- Cofactor and Prosthetic Group Biosynthesis: 5, 9
- beta-Alanine metabolism: 5, 35
- Thiamine metabolism: 5, 6
- Tryptophan metabolism: 5, 4
- Sulfur metabolism: 5, 5
- Alternate Carbon Metabolism: 4, 23
- Lysine degradation: 3, 20
- Carotenoid biosynthesis: 3, 3
- Tyrosine metabolism: 3, 2
- Butanoate metabolism: 3, 15
- D-Glutamine and D-glutamate metabolism: 3, 4
- Naphthalene degradation: 3, 2
- Biotin metabolism: 3, 4
- Synthesis and degradation of ketone bodies: 3, 8
- Glycerolipid metabolism: 3, 17
- Cysteine Metabolism: 2, 3
- glycerol-3-phosphate to cytochrome bo oxidase electron transfer: 2, 2
- Lipid A-core biosynthesis (E. coli K-12): 2, 5
- Transport, Vacuolar: 2, 3
- Inositol phosphate metabolism: 2, 1
- Methane metabolism: 2, 2
- Transport, Outer Membrane Porin: 2, 6
- catechol degradation to beta-ketoadipate: 2, 5
- Carbon fixation in photosynthetic organisms: 2, 2
- superpathway of chorismate metabolism: 2, 2
- Citric Acid Cycle: 2, 8
- adenosylcobalamin biosynthesis II (aerobic): 2, 1
- D-Alanine metabolism: 2, 2
- Transport, extracellular: 2, 1
- aerobic respiration I (cytochrome c): 2, 10
- long-chain fatty acid activation: 2, 12
- Biosynthesis of siderophore group nonribosomal peptides: 1, 1
- superpathway of (Kdo)2-lipid A biosynthesis: 1, 1
- (aminomethyl)phosphonate degradation: 1, 1
- Methionine Metabolism: 1, 2
- Amino acids and related molecules: 1, 1
- Polycyclic aromatic hydrocarbon degradation: 1, 2
- Purine and Pyrimidine Biosynthesis: 1, 1
- poly(ribitol phosphate) wall teichoic acid biosynthesis I (B. subtilis): 1, 1
- Cyanoamino acid metabolism: 1, 2
- Butirosin and neomycin biosynthesis: 1, 2
- Teichoic acid biosynthesis: 1, 1
- superpathway of phospholipid biosynthesis I (bacteria): 1, 2
- Peptidoglycan Metabolism: 1, 1
- 1,3-propanediol biosynthesis (engineered): 1, 1
- superoxide radicals degradation: 1, 2
- Dioxin degradation: 1, 2
- Oxidoreduction of electron transfer metabolites: 1, 21
- rubber biosynthesis: 1, 1
- Alanine and Aspartate Metabolism: 1, 4
- Lipids: 1, 1
- ATP biosynthesis: 1, 6
- ophiobolin F biosynthesis: 1, 1
- enterobacterial common antigen biosynthesis: 1, 1
- Quinone Biosynthesis: 1, 1
- Selenocompound metabolism: 1, 2
- pyruvate fermentation to hexanol (engineered): 1, 1
- Valine, leucine, and isoleucine metabolism: 1, 10
- Carbon fixation pathways in prokaryotes: 1, 8
- superpathway of cytosolic glycolysis (plants), pyruvate dehydrogenase and TCA cycle: 1, 3
- Carbohydrates and related molecules: 1, 2
- Nucleotide Metabolism: 1, 1
- arsenic detoxification (mammals): 1, 4
- Aminobenzoate degradation: 1, 4
- superpathway of histidine, purine, and pyrimidine biosynthesis: 1, 1
- superpathway of purine nucleotides de novo biosynthesis II: 1, 1
- pentose phosphate pathway (oxidative branch) I: 1, 2
- Fatty acid activation: 1, 12
- Threonine and Lysine Metabolism: 1, 0
- L-lysine biosynthesis I: 1, 0
- Fatty acid synthesis: 1, 0

Biomass reaction GramNegativeBiomass auto biomass: 35.5403 H2O + 40.1102 ATP + 0.00309647 NAD + 0.00309647 NADP + 0.00309647 CoA + 0.00309647 FAD + 0.00309647 Pyridoxal phosphate + 0.00309647 S-Adenosyl-L-methionine + 0.219088 L-Glutamate + 0.00309647 Heme + 0.00309647 Mn2+ + 0.50987 Glycine + 0.00309647 Zn2+ + 0.427934 L-Alanine + 0.135407 GTP + 0.285438 L-Lysine + 0.200831 L-Aspartate + 0.00309647 GSH + 0.00309647 Sulfate + 0.246697 L-Arginine + 0.0841036 CTP + 0.219088 L-Glutamine + 0.179456 L-Serine + 0.00309647 TPP + 0.00309647 Cu2+ + 0.127801 L-Methionine + 0.0908319 UTP + 0.00309647 Ca2+ + 0.0472019 L-Tryptophan + 0.154519 L-Phenylalanine + 0.120677 L-Tyrosine + 0.0761465 L-Cysteine + 0.00309647 Tetrahydrofolate + 0.00309647 Cl- + 0.375389 L-Leucine + 0.0110525 dATP + 0.00309647 Putrescine + 0.0792636 L-Histidine + 0.184355 L-Proline + 0.200831 L-Asparagine + 0.00309647 Co2+ + 0.352233 L-Valine + 0.211073 L-Threonine + 0.00309647 Calomide + 0.00309647 10-Formyltetrahydrofolate + 0.00309647 K+ + 0.00309647 Riboflavin + 0.0209837 dGTP + 0.00309647 Mg + 0.00309647 Spermidine + 0.241799 L-Isoleucine + 0.00309647 5-Methyltetrahydrofolate + 0.0209837 dCTP + 0.0110525 TTP + 0.00309647 Siroheme + 0.0250106 Bactoprenyl diphosphate + 0.00309647 Fe2+ + 0.00309647 fe3 + 0.00309647 ACP + 0.00309647 2-Demethylmenaquinone 8 + 0.0250106 core oligosaccharide lipid A + 0.00309647 Menaquinone 8 + 0.010648 phosphatidylethanolamine dioctadecanoyl + 0.010648 Phosphatidylglycerol dioctadecanoyl + 0.00309647 Ubiquinone-8 + 0.0250106 Peptidoglycan polymer (n subunits) + 0.010648 Diisoheptadecanoylphosphatidylethanolamine + 0.010648 Dianteisoheptadecanoylphosphatidylethanolamine + 0.010648 Diisoheptadecanoylphosphatidylglycerol + 0.010648 Dianteisoheptadecanoylphosphatidylglycerol + 0.010648 Stearoylcardiolipin (B. subtilis) + 0.010648 Isoheptadecanoylcardiolipin (B. subtilis) + 0.010648 Anteisoheptadecanoylcardiolipin (B. subtilis) + Protein biosynthesis + DNA replication + RNA transcription => 40 ADP + 39.9969 Phosphate + 0.484591 PPi + 40 H+ + 0.00309647 Dimethylbenzimidazole + 0.00309647 Cobinamide + Biomass + 0.00309647 apo-ACP + 0.0250106 Peptidoglycan polymer (n-1 subunits)